Cardiolipin Biosynthesis CL(14:0/16:1(11Z)/18:0/24:1(11Z)) (PW009104)

Organism: Saccharomyces cerevisiae S288C
Source: YMDB

Proteins
Probable 1-acyl-sn-glycerol-3-phosphate acyltransferase (SLC1, YDL052C, P33333); Glycerol-3-phosphate O-acyltransferase 1 (GPT1, YBL011W, P32784); Glycerol-3-phosphate O-acyltransferase 2 (GPT2, YKR067W, P36148); Lysophospholipid acyltransferase (ALE1, YOR175C, Q08548); CDP-diacylglycerol--glycerol-3-phosphate 3-phosphatidyltransferase (PGS1, YCL004W, P25578); Phosphatidate cytidylyltransferase (CDS1, YBR029C, P38221); Cardiolipin synthase (CRD1, YDL142C, Q07560); Lipase 5 (TGL5, YOR081C, Q12043); Lipase 4 (TGL4, YKR089C, P36165); Phosphatidylglycerophosphatase GEP4, mitochondrial (GEP4, YHR100C, P38812); Taz1p (N1NWI7); Cld1p (N1P9W4); Mitochondrial distribution and morphology protein 35 (MDM35, YKL053C-A, O60200); Mitochondrial distribution and morphology protein 10 (MDM10, YAL010C, P18409); Maintenance of mitochondrial morphology protein 1 (MMM1, YLL006W, P41800); Mitochondrial distribution and morphology protein 34 (MDM34, YGL219C, P53083); Phosphatidate cytidylyltransferase, mitochondrial (TAM41, YGR046W, P53230); Protein UPS1, mitochondrial (UPS1, YLR193C, Q05776); Lysophosphatidic acid:oleoyl-CoA acyltransferase 1 (LOA1, YPR139C, Q06508); Mitochondrial distribution and morphology protein 12 (MDM12, YOL009C, Q92328)

Metabolites
Coenzyme A; Glycerol 3-phosphate; Pyrophosphate; LPA(16:0/0:0); Cytidine triphosphate; Palmityl-CoA; Dihydroxyacetone phosphate; Cytidine monophosphate; NADPH; NADP; hexadec-2-enoyl-CoA; palmitoyl-CoA; hydron; water; phosphate; PA(16:0/16:1(9Z)); CL(14:0/16:1(11Z)/18:0/24:1(11Z)); 1-MLCL(0:0/16:0/16:0/16:0); 2-MLCL(16:0/16:0/16:0/0:0); CDP-DG(14:0/16:1(11Z)); CDP-DG(18:0/24:1(11Z)); PA(14:0/16:1(11Z)); PGP(14:0/16:1(11Z)); PG(14:0/16:1(11Z)); Glycerone phosphate

Reactions of these enzymes among the pathway's metabolites
1. PA(14:0/16:1(11Z)) + Hydrogen Ion + Cytidine triphosphate => Pyrophosphate + CDP-DG(14:0/16:1(11Z)); enzyme: Phosphatidate cytidylyltransferase (CDS1), Phosphatidate cytidylyltransferase, mitochondrial (TAM41)
2. CDP-DG(14:0/16:1(11Z)) + Glycerol 3-phosphate => PGP(14:0/16:1(11Z)) + Hydrogen Ion + Cytidine monophosphate; enzyme: CDP-diacylglycerol--glycerol-3-phosphate 3-phosphatidyltransferase (PGS1)
3. PGP(14:0/16:1(11Z)) + Water => Phosphate + PG(14:0/16:1(11Z)); enzyme: Phosphatidylglycerophosphatase GEP4, mitochondrial (GEP4)
4. PG(14:0/16:1(11Z)) + CDP-DG(18:0/24:1(11Z)) => Cytidine monophosphate + Hydrogen Ion + CL(14:0/16:1(11Z)/18:0/24:1(11Z)); enzyme: Cardiolipin synthase (CRD1)
5. CL(14:0/16:1(11Z)/18:0/24:1(11Z)) => 1-MLCL(0:0/16:0/16:0/16:0); enzyme: Cld1p (N1P9W4)
6. 2-MLCL(16:0/16:0/16:0/0:0) => CL(14:0/16:1(11Z)/18:0/24:1(11Z)); enzyme: Taz1p (N1NWI7)